One subsystem of . (ModelSEED/MicrobiomeNotebooks), a genome-scale metabolic model of Hoylesella buccalis ATCC 35310: 7 reactions and 7 genes.
The model file names no subsystems; reactions are grouped by the subsystem or pathway that their identifiers have in BiGG, VMH, KEGG or MetaCyc, so a group may be only a fragment of its pathway.

reaction | equation | compartment | EC | gene rule | PMID
D-Fructose 1-phosphate D-glyceraldehyde-3-phosphate-lyase | D-fructose-1-phosphate ⇌ Glycerone-phosphate + D-Glyceraldehyde | cytosol | 4.1.2.13 | NPJBCH_08365 | -
GDP-L-fucose:NADP+ 4-oxidoreductase (3,5-epimerizing) | NADP + GDP-L-fucose ⇌ NADPH + H+ + GDP-4-dehydro-D-rhamnose | cytosol | 1.1.1.271 | NPJBCH_00340 | -
L-fucose aldose-ketose-isomerase | L-Fucose ⇌ L-Fuculose | cytosol | 5.3.1.25, 5.3.1.3 | NPJBCH_10585 | -
D-Mannose 6-phosphate 1,6-phosphomutase | D-mannose-6-phosphate ⇌ D-Mannose1-phosphate | cytosol | 5.4.2.8 | NPJBCH_05925 | -
GTP:alpha-D-mannose-1-phosphate guanylyltransferase | GTP + D-Mannose1-phosphate → PPi + GDP-mannose | cytosol | 2.7.7.13 | NPJBCH_03275 or NPJBCH_12085 | -
GDP-mannose 4,6-hydro-lyase (GDP-4-dehydro-6-deoxy-D-mannose-forming) | GDP-mannose → H2O + GDP-4-dehydro-D-rhamnose | cytosol | 4.2.1.47 | NPJBCH_00335 | -
GDP:D-mannose-1-phosphate guanylyltransferase | GDP + D-Mannose1-phosphate → Phosphate + GDP-mannose | cytosol | 2.7.7.22 | NPJBCH_03275 or NPJBCH_12085 | -

Subsystem: Fructose and mannose metabolism